One subsystem of 1284663.3 (emmamglass/PATHGENN), a genome-scale metabolic model of Lactiplantibacillus plantarum ZJ316: 11 reactions and 17 genes.
The model file names no subsystems; reactions are grouped by the subsystem or pathway that their identifiers have in BiGG, VMH, KEGG or MetaCyc, so a group may be only a fragment of its pathway.
Identifiers like lpl:lp_2582 are KEGG genes, often of other species, which seem to stand in for this genome's matching genes.

1. Glycerophosphodiester phosphodiesterase (Glycerophosphoethanolamine), EC 3.1.4.2, 3.1.4.46
   Glycerophosphoethanolamine + H2O → Aminoethanol + H+ + Glycerol-3-phosphate  (cytosol)
   Genes: lpl:lp_2582 or lpl:lp_1578 or lpl:lp_1328 or ash:AL1_25590 or lpr:LBP_cg1923

2. Glycerol-3-Phosphate Oxidase, EC 1.1.3.21
   O2 + Glycerol-3-phosphate → H2O2 + Glycerone-phosphate  (cytosol)
   Genes: lpl:lp_0371

3. 1.1.1.8-RXN, EC 1.1.1.94
   NAD + Glycerol-3-phosphate ⇌ NADH + H+ + Glycerone-phosphate  (cytosol)
   Genes: lpj:JDM1_0625

4. Glycerol-3-Phosphate Dehydrogenase (Nad(P)+)-(Nadp), EC 1.1.1.94
   NADP + Glycerol-3-phosphate ⇌ NADPH + H+ + Glycerone-phosphate  (cytosol)
   Genes: lpj:JDM1_0625

5. CTP:sn-glycerol-3-phosphate cytidylyltransferase, EC 2.7.7.39
   CTP + Glycerol-3-phosphate ⇌ CDPglycerol + PPi  (cytosol)
   Genes: lpl:lp_1248 or lpt:zj316_1214 or lpl:lp_0267

6. CDPdiacylglycerol:sn-glycerol-3-phosphate 3-phosphatidyltransferase, EC 2.7.8.5
   Glycerol-3-phosphate + CDP-diacylglycerol ⇌ CMP + H+ + Phosphatidylglycerophosphate  (cytosol)
   Genes: lpl:lp_2303

7. Phosphatidylglycerophosphate phosphohydrolase, EC 3.1.3.27
   Phosphatidylglycerophosphate + H2O ⇌ Phosphate + Phosphatidylglycerol  (cytosol)
   Genes: bcl:ABC3193

8. cardiolipin synthase, EC 2.7.8.-
   2 Phosphatidylglycerol ⇌ Glycerol + Cardiolipin  (cytosol)
   Genes: lpt:zj316_3106 or caba:SBC2_45820 or xph:XppCFBP6546_13635

9. Sn-Glycero-3-Phosphocholine Glycerophosphohydrolase, EC 3.1.4.2, 3.1.4.46
   Glycerophosphocholine + H2O → Choline + H+ + Glycerol-3-phosphate  (cytosol)
   Genes: lpl:lp_2582 or lpl:lp_1578 or lpl:lp_1328 or ash:AL1_25590 or lpr:LBP_cg1923

10. CTP:phosphatidate cytidyltransferase, EC 2.7.7.41
   CTP + 1,2-diacyl-sn-glycerol 3-phosphate ⇌ CDP-diacylglycerol + PPi  (cytosol)
   Genes: lpl:lp_2050

11. Phsophatidyl-L-serine carboxy-lyase, EC 4.1.1.65
   ps_BS + H+ ⇌ Phosphatidylethanolamine + CO2  (cytosol)
   Genes: tpar:AV541_04870

Subsystem: Glycerophospholipid metabolism